output_pathwaytools_CFT073 (PaulineGHG/aucomana): Reactions with no subsystem (part 3 of 3)
Organism: an organism or community that the file does not name
493 reactions and 464 genes.

334. Phospholipase A1 precursor (RXN-20559)
   an N-acylphosphatidylethanolamine + H2O => an N-acyl-2-acyl-1-lysophosphatidylethanolamine + a fatty acid + H+  (cytosol)
   Genes: c4742

335. 3-dehydroquinate synthase (RXN-20673)
   3-deoxy-D-arabino-heptulosonate 7-phosphate => 3-deoxy-D-arabino-heptulopyranuronate 7-phosphate  (cytosol)
   Genes: c4159

336. 3-dehydroquinate synthase (RXN-20674)
   3-deoxy-D-arabino-heptulopyranuronate 7-phosphate => 3-dehydroquinate + phosphate  (cytosol)
   Genes: c4159

337. Alkyl hydroperoxide reductase C22 protein (RXN-20691)
   a reduced + NAD+ => an oxidized + NADH + H+  (cytosol)
   Genes: (c0694) or (c0695)

338. Beta-lactamase precursor (RXN-20894)
   ampicillin + H2O => (4S)-2-[(S)-[(2R)-2-amino-2-phenylacetamido](carboxylato)methyl]-5,5-dimethyl-1,3-thiazolidine-4-carboxylate + H+  (cytosol)
   Genes: c5238

339. Cytochrome BD-II oxidase (RXN-20993)
   2 a menaquinol [cytosol] + 4 H+ [cytosol] + dioxygen [cytosol] => 2 a menaquinone [cytosol] + 4 H+ [extracellular] + 2 H2O [cytosol]
   Genes: (c1120) or (c1119)

340. 2,4-dienoyl-CoA reductase (NADPH) (RXN-20994)
   a (2E,4E)-2,4-dienoyl-CoA + NADPH + H+ => a (2E)-2-enoyl-CoA + NADP+  (cytosol)
   Genes: c3839

341. 2,4-dienoyl-CoA reductase (NADPH) (RXN-20995)
   a (2E,4Z)-2,4-dienoyl-CoA + NADPH + H+ => a (2E)-2-enoyl-CoA + NADP+  (cytosol)
   Genes: c3839

342. Lysophospholipase L2 (RXN-21069)
   a lyso-phospholipid + H2O => a carboxylate + a glycerophosphodiester + H+  (cytosol)
   Genes: c4747

343. Pyruvate dehydrogenase (cytochrome) (RXN-21229)
   hydroxypyruvate + CoA + NAD+ => glycolyl-CoA + CO2 + NADH  (cytosol)
   Genes: c1004

344. RXN-21230
   a 6,7-dihydropteridine => a 7,8-dihydropteridine  (cytosol)

345. DNA-(apurinic or apyrimidinic site) lyase (Fpg type) (RXN-21250)
   a pyrimidine base lesion in DNA + H2O => a 5'-phospho-[DNA] + a [DNA]-nucleotide-3'-phosphate + 4-oxo-2-pentenal + a modified nucleobase  (cytosol)
   Genes: c0793

346. Anaerobic ribonucleoside-triphosphate reductase (RXN-21262)
   ATP + a reduced thioredoxin => dATP + an oxidized thioredoxin + H2O  (cytosol)
   Genes: c5337

347. Anaerobic ribonucleoside-triphosphate reductase (RXN-21263)
   GTP + a reduced thioredoxin => dGTP + an oxidized thioredoxin + H2O  (cytosol)
   Genes: c5337

348. Formamidopyrimidine-DNA glycosylase (RXN-21266)
   a purine base lesion in DNA + H2O => a [DNA]-nucleotide-3'-phosphate + a 5'-phospho-[DNA] + 4-oxo-2-pentenal + a modified nucleobase  (cytosol)
   Genes: c4459

349. Endonuclease V (RXN-21350)
   a deoxyinosine in DNA + H2O => a deoxyinosine-[DNA]-3'-hydroxyl + a 5'-phospho-[DNA] + H+  (cytosol)
   Genes: c4955

350. Beta-hexosaminidase (RXN-21432)
   N-acetyl-β-D-glucosaminyl-(1 → 4)-N-acetyl-β-D-muramate + H2O => N-acetyl-β-D-glucosamine + N-acetyl-D-muramate  (cytosol)
   Genes: c1380

351. Porphobilinogen deaminase (RXN-21526)
   a holo-[hydroxymethylbilane synthase] + porphobilinogen => a holo [hydroxymethylbilane synthase] ES intermediate + ammonium  (cytosol)
   Genes: c4724

352. Porphobilinogen deaminase (RXN-21527)
   a holo [hydroxymethylbilane synthase] ES intermediate + porphobilinogen => a [hydroxymethylbilane synthase] ES2 intermediate + ammonium  (cytosol)
   Genes: c4724

353. Lipopolysaccharide 1,3-galactosyltransferase (RXN-22172)
   UDP-α-D-galactose + galactosyl-(1→6)-glucosyl-(1→3)-(heptosyl)3-Kdo2-lipid A-bisphosphate => galactosyl-(1→3)-[galactosyl-(1→6)]-glucosyl-(1→3)-(heptosyl)3-Kdo2-lipid A-bisphosphate + UDP + H+  (cytosol)
   Genes: c4453

354. RXN-22285
   hydrogen selenide <=> selenide + 2 H+  (cytosol)

355. RXN-22286
   hydrosulfide + H+ <=> hydrogen sulfide  (cytosol)

356. RXN-15348
   S-sulfanylglutathione + glutathione <=> hydrogen sulfide + glutathione disulfide  (cytosol)

357. RXN-22287
   hydrosulfide <=> S2- + H+  (cytosol)

358. RXN-22388
   dihydrogen phosphate <=> phosphate + H+  (cytosol)

359. ornithine N-succinyltransferase (RXN-7561)
   succinyl-CoA + L-ornithine => H+ + N2-succinyl-L-ornithine + CoA  (cytosol)
   Genes: c2147

360. Probable hydroxyacylglutathione hydrolase (RXN-7919)
   S-(2-hydroxyacyl)glutathione + H2O => a 2-hydroxy carboxylate + H+ + glutathione  (cytosol)
   Genes: c0249

361. Glutaredoxin 2 (PRODISULFREDUCT-RXN)
   2 glutathione + a protein with a disulfide bond => glutathione disulfide + a protein with reduced L-cysteine residues  (cytosol)
   Genes: (c1331) or (c4433)

362. Chaperone protein dnaJ (DISULFOXRED-RXN)
   a [disulfide-bond carrier protein] carrying a disulfide bond + a protein with reduced L-cysteine residues => a [disulfide-bond carrier protein] with reduced L-cysteine residues + a protein with a disulfide bond  (cytosol)
   Genes: c0020

363. Thiol:disulfide interchange protein dsbD precursor (1.6.4.4-RXN)
   a protein with a disulfide bond + NAD(P)H + H+ => a protein with reduced L-cysteine residues + NAD(P)+  (cytosol)
   Genes: (c3107) or (c5218)

364. Gamma-glutamyltranspeptidase precursor (RXN-18092)
   glutathione + glycyl-glycine => γ-L-glutamyl-glycylglycine + L-cysteinylglycine  (cytosol)
   Genes: c4236

365. Arsenate reductase (RXN-21025)
   thiarsahydroxy-[arsenate reductase] + glutathione + H+ => S-glutathionyl-thiarsahydroxy-[arsenate reductase] + H2O  (cytosol)
   Genes: c4301

366. Arsenate reductase (RXN-21026)
   S-glutathionyl-thiarsahydroxy-[arsenate reductase] + a glutaredoxin dithiol => S-arsorososulfanethiol-[arsenate reductase] + a [glutaredoxin]-glutathione disulfide + H2O  (cytosol)
   Genes: c4301

367. Arsenate reductase (RXN-21027)
   S-arsorososulfanethiol-[arsenate reductase] + 2 H2O => an [arsenate reductase]-L-cysteine + arsenite + H+  (cytosol)
   Genes: c4301

368. Arsenate reductase (RXN-21024)
   an [arsenate reductase]-L-cysteine + arsenate + H+ => thiarsahydroxy-[arsenate reductase] + H2O  (cytosol)
   Genes: c4301

369. RXN-22316
   arsenite <=> arsenite2- + H+  (cytosol)

370. RXN-22317
   arsenite2- <=> arsenite3- + H+  (cytosol)

371. Histidinol dehydrogenase (RXN-8001)
   histidinol + 2 NAD+ + H2O => L-histidine + 2 NADH + 3 H+  (cytosol)
   Genes: c2547

372. Peptide methionine sulfoxide reductase msrA (RXN-8668)
   a protein-L-methionine-(S)-S-oxide + a reduced thioredoxin => a [protein]-L-methionine + an oxidized thioredoxin + H2O  (cytosol)
   Genes: (c2183) or (c5317)

373. 4-alpha-glucanotransferase (RXN-9023)
   an α-limit dextrin <=> a α-limit dextrin with short branches  (cytosol)
   Genes: c4193

374. rxn02746 (RXN-9922)
   3-hydroxy-cis,cis-muconate <=> 2-maleylacetate  (cytosol)

375. lipoate--GcvH protein ligase (RXN0-1141)
   [glycine cleavage system lipoyl-carrier protein]-L-lysine + ATP + (R)-lipoate => AMP + diphosphate + a [glycine-cleavage complex H protein] N6-[(R)-lipoyl]-L-lysine + H+  (cytosol)
   Genes: c5471

376. ADP-ribose pyrophosphatase (RXN0-1441)
   ADP-D-ribose + H2O => AMP + D-ribofuranose 5-phosphate + 2 H+  (cytosol)
   Genes: c3780

377. Trans-aconitate 2-methyltransferase (RXN0-2441)
   S-adenosyl-L-methionine + trans-aconitate => (E)-3-(methoxycarbonyl)pent-2-enedioate + S-adenosyl-L-homocysteine  (cytosol)
   Genes: c1942

378. Uracil-DNA glycosylase (RXN0-2584)
   a uracil in DNA + H2O => an apyrimidinic site in DNA + uracil  (cytosol)
   Genes: c3105

379. Exodeoxyribonuclease V (RXN0-2605)
   a double stranded DNA + H2O => a 5'-phosphooligonucleotide  (cytosol)
   Genes: (c3414) or (c3416) or (c3413)

380. DNA repair protein recO (RXN0-2606)
   an unstable RecA filament-DNA complex => a stabilized RecA filament-DNA complex  (cytosol)
   Genes: c3089

381. Excinuclease ABC subunit C (RXN0-2621)
   DNA with lesion + H2O => DNA without lesion  (cytosol)
   Genes: (c2326) or (c5048) or (c0860)

382. A/G-specific adenine glycosylase (RXN0-2661)
   DNA with adenine:7,8-dihydro-8-oxoguanine mismatch + H2O => an apurinic site within DNA + adenine  (cytosol)
   Genes: c3548

383. Cysteine sulfinate desulfinase (RXN0-279)
   3-sulfino-L-alanine + H2O => H+ + L-alanine + sulfite  (cytosol)
   Genes: c3381

384. N-methyl-L-tryptophan oxidase (RXN0-301)
   dioxygen + H2O + N-methyl-L-tryptophan => hydrogen peroxide + formaldehyde + L-tryptophan  (cytosol)
   Genes: c1326

385. NADH oxidoreductase hcr (RXN0-307)
   an oxidized hybrid-cluster protein + NADH => a reduced hybrid-cluster protein + NAD+  (cytosol)
   Genes: c1005

386. Putative metalloprotease yggG (RXN0-3221)
   a protein + H2O => 2 a peptide + 2 H+  (cytosol)
   Genes: (c1047) or (c3521)

387. Isoaspartyl dipeptidase (RXN0-3241)
   β-aspartyl dipeptide + H2O => L-aspartate + a proteinogenic amino acid  (cytosol)
   Genes: c5408

388. Alkaline phosphatase isozyme conversion protein precursor (RXN0-3261)
   a [protein] with an N-terminal L-arginine + H2O => L-arginine + a peptide  (cytosol)
   Genes: c3320

389. Hydrogenase 3 maturation protease (RXN0-3364)
   a precursor of large subunit of hydrogenase 3 + H2O => a C terminal 32 amino-acid peptide + a large subunit of hydrogenase 3  (cytosol)
   Genes: c3277

390. Penicillin-binding protein 7 precursor (RXN0-3461)
   peptidoglycan D-alanyl-DAP crosslink + H2O => peptidoglycan tetrapeptide, glycan chain 1 + peptidoglycan tetrapeptide, glycan chain 2  (cytosol)
   Genes: c2665

391. ATP-dependent helicase hrpA (RXN0-4261)
   ATP + H2O + a supercoiled duplex DNA => ADP + phosphate + 2 a single stranded DNA  (cytosol)
   Genes: (c0883) or (c2212) or (c0181) or (c5026) or (c1840) or (c1099)

392. NADH pyrophosphatase (RXN0-4401)
   NADH + H2O => AMP + reduced β-nicotinamide D-ribonucleotide + 2 H+  (cytosol)
   Genes: c4953

393. Lipopolysaccharide heptosyltransferase-1 (RXN0-5057)
   α-Kdo-(2->4)-α-Kdo-(2->6)-lipid IVA (E. coli) + ADP-L-glycero-β-D-manno-heptose => H+ + heptosyl-Kdo2-lipid IVA + ADP  (cytosol)
   Genes: c4447

394. 2'-5' RNA ligase (RXN0-5062)
   a 5'-half-tRNA molecule with a 2',3'-cyclic phosphate end + a 3'-half-tRNA molecule with a 5'-OH end <=> a ligated tRNA with a 2'-5' linkage  (cytosol)
   Genes: c0180

395. Integrase/recombinase xerD (RXN0-5100)
   a DNA segment <=> a DNA segment in reverse orientation  (cytosol)
   Genes: (c4732) or (c3474)

396. N-ethylmaleimide reductase (RXN0-5101)
   N-ethylmaleimide + NADPH + H+ => N-ethylsuccinimide + NADP+  (cytosol)
   Genes: c2043

397. Putative Transposase (RXN0-5131)
   an insertion sequence element IS30 <=> an insertion sequence IS30 with integrated transposon  (cytosol)
   Genes: (c3597) or (c0086) or (c2512) or (c2497) or (c5176) or (c2472) or (c0349) or (c2334) or (c2473) or (c3803) or (c2474) or (c1260) or (c3432) or (c2622) or (c3594) or (c2639) or (c5469) or (c1219) or (c3595) or (c0072) or (c2503) or (c0263) or (c0198)

398. DNA-3-methyladenine glycosylase I (RXN0-5189)
   an N3-methyladenine in DNA + H2O => an apurinic site within DNA + 3-methyladenine  (cytosol)
   Genes: c4367

399. Membrane-bound lytic murein transglycosylase E (RXN0-5190)
   a peptidoglycan dimer (generic) => a lipid II + GlcNAc-1,6-anhydro-MurNAc-pentapeptide  (cytosol)
   Genes: (c1643) or (c3255) or (c3551) or (c0248)

400. Penicillin-binding protein 6B precursor (3.4.16.4-RXN)
   a lipid II + H2O => a N-acetylglucosamine--N-acetylmuramyl-(tetrapeptide) pyrophosphoryl-undecaprenol + D-alanine  (cytosol)
   Genes: (c0924) or (c0722) or (c2538)

401. Lead, cadmium, zinc and mercury transporting ATPase (RXN0-5205)
   Zn2+ [cytosol] + ATP [cytosol] + H2O [cytosol] => Zn2+ [extracellular] + ADP [cytosol] + phosphate [cytosol] + H+ [cytosol]
   Genes: c4262

402. Serine hydroxymethyltransferase (RXN0-5234)
   DL-allothreonine => acetaldehyde + glycine  (cytosol)
   Genes: c3073

403. Ribosomal protein L11 methyltransferase (RXN0-5419)
   S-adenosyl-L-methionine + a non-methylated ribosomal protein L11 => a methylated ribosomal protein L11 + S-adenosyl-L-homocysteine  (cytosol)
   Genes: c4024

404. Hydrogenase isoenzymes nickel incorporation protein hypB (RXN0-5462)
   GTP + H2O => H+ + GDP + phosphate  (cytosol)
   Genes: c3287

405. Biotin sulfoxide reductase (RXN0-6277)
   d-biotin d-sulfoxide + a reduced thioredoxin => biotin + an oxidized thioredoxin + H2O  (cytosol)
   Genes: c4369

406. Putative thiosulfate sulfurtransferase ynjE precursor (RXN0-6359)
   a sulfurated + hydrogen cyanide => an unsulfurated + thiocyanate + H+  (cytosol)
   Genes: (c4202) or (c2158)

407. RXN-18232
   thiocyanate <=> isothiocyanate  (cytosol)

408. Putative thiosulfate sulfurtransferase ynjE precursor (RXN0-6385)
   thiosulfate + a reduced thioredoxin => an oxidized thioredoxin + sulfite + hydrogen sulfide + H+  (cytosol)
   Genes: (c4202) or (c2158)

409. Ribosomal RNA small subunit methyltransferase C (RXN0-6515)
   S-adenosyl-L-methionine + a guanine966 in 16S rRNA => S-adenosyl-L-homocysteine + an N2-methylguanine966 in 16S rRNA + H+  (cytosol)
   Genes: (c5450) or (c3842)

410. Ribonuclease E (RXN0-6521)
   RNase E mRNA processing substrate + H2O => RNase E processing product mRNA + an mRNA fragment  (cytosol)
   Genes: c1353

411. Ribonuclease E (RXN0-6522)
   a 9S rRNA + 2 H2O => a 5S rRNA + 2 an rRNA fragment  (cytosol)
   Genes: c1353

412. Ribonuclease E (RXN0-6523)
   RNase G degradation substrate mRNA + H2O => 2 an mRNA fragment  (cytosol)
   Genes: (c4001) or (c1353)

413. Exoribonuclease II (RXN0-6524)
   RNase II poly-A substrate mRNA + H2O => RNase II substrate with no poly-A tail + AMP  (cytosol)
   Genes: c1757

414. Exoribonuclease II (RXN0-6525)
   mutated tRNA + H2O => a nucleoside 5'-monophosphate  (cytosol)
   Genes: c1757

415. Phospholipase A1 precursor (RXN0-6952)
   an L-1-phosphatidylethanolamine + H2O => a 2-acyl-1-lyso-phosphatidylethanolamine + a fatty acid + H+  (cytosol)
   Genes: c4742

416. Alkanesulfonate monooxygenase (RXN0-6973)
   1-butanesulfonate + dioxygen + FMNH2 => 1-butanal + sulfite + H2O + FMN + 2 H+  (cytosol)
   Genes: c1078

417. 6-phospho-beta-glucosidase bglA (RXN0-6994)
   methyl β-D-glucoside 6-phosphate + H2O => β-D-glucose 6-phosphate + methanol  (cytosol)
   Genes: (c1955) or (c3482) or (c4643) or (c2133)

418. Catalase HPII (RXN-14189)
   methanol + hydrogen peroxide => formaldehyde + 2 H2O  (cytosol)
   Genes: (c4900) or (c2131)

419. Ribosomal RNA large subunit methyltransferase J (RXN0-6998)
   S-adenosyl-L-methionine + adenine2030 in 23S rRNA => an N6-methyladenine2030 in 23S rRNA + S-adenosyl-L-homocysteine + H+  (cytosol)
   Genes: c3936

420. UDP-N-acetylmuramate:L-alanyl-gamma-D-glutamyl- meso-diaminopimelate ligase (RXN0-7022)
   UDP-N-acetyl-α-D-muramate + L-alanyl-γ-D-glutamyl-meso-2,6-diaminopimeloyl-D-alanine + ATP => UDP-N-acetylmuramoyl-L-alanyl-γ-D-glutamyl-meso-2,6-diaminopimeloyl-D-alanine + ADP + phosphate + H+  (cytosol)
   Genes: c5331

421. Ribonuclease R (RXN0-7023)
   RNase R degradation substrate RNA + H2O => a nucleoside 5'-monophosphate + a diribonucleotide  (cytosol)
   Genes: c5263

422. Cyclopropane-fatty-acyl-phospholipid synthase (RXN1G01-65)
   S-adenosyl-L-methionine + a [phospholipid]-palmitoleate => a [phospholipid]-8-(2-hexylcyclopropyl)octanoate + S-adenosyl-L-homocysteine + H+  (cytosol)
   Genes: c2055

423. Putative dethiobiotin synthetase (RXN1ZN3-9)
   (7R,8S)-diaminononanoate + CO2 => (7R,8S)-8-amino-7-(carboxyamino)nonanoate + 2 H+  (cytosol)
   Genes: (c0858) or (c1984)

424. Pyrroline-5-carboxylate reductase (RXN66-546)
   NAD(P)H + (3R,5S)-3-hydroxy-1-pyrroline-5-carboxylate + 2 H+ => trans-4-hydroxy-L-proline + NAD(P)+  (cytosol)
   Genes: c0493

425. Copper-transporting P-type ATPase (TRANS-RXN-178)
   Cu2+ [cytosol] + ATP [cytosol] + H2O [cytosol] => Cu2+ [extracellular] + ADP [cytosol] + phosphate [cytosol] + H+ [cytosol]
   Genes: c0604

426. Potassium-transporting ATPase (TRANS-RXN-2)
   ATP [cytosol] + H2O [cytosol] + K+ [extracellular] => ADP [cytosol] + phosphate [cytosol] + H+ [cytosol] + K+ [cytosol]
   Genes: (c0781) or (c0783) or (c0782)

427. Mg(2+) transport ATPase, P-type 1 (TRANS-RXN-250)
   ATP [cytosol] + Mg2+ [extracellular] + H2O [cytosol] => ADP [cytosol] + Mg2+ [cytosol] + phosphate [cytosol] + H+ [cytosol]
   Genes: c5341

428. Vitamin B12 transport ATP-binding protein btuD (TRANS-RXN-296)
   cob(I)inamide [extracellular] + ATP [cytosol] + H2O [cytosol] => cob(I)inamide [cytosol] + ADP [cytosol] + phosphate [cytosol] + H+ [cytosol]
   Genes: c2105

429. G protein coupled Fe2+ transport (TRANS-RXN-424)
   Fe2+ [extracellular] + GTP [cytosol] + H2O [cytosol] => Fe2+ [cytosol] + GDP [cytosol] + phosphate [cytosol] + H+ [cytosol]
   Genes: c4186

430. Bacterioferritin (RXN0-1483)
   4 Fe2+ + 4 H+ + dioxygen => 4 Fe3+ + 2 H2O  (cytosol)
   Genes: c4107

431. RXN-20015
   triglucosyl-enterobactin + Fe3+ => iron(III)-[triglucosyl-enterobactin] complex + 6 H+  (cytosol)

432. Lead, cadmium, zinc and mercury transporting ATPase (TRANS-RXN-452)
   Pb2+ [cytosol] + ATP [cytosol] + H2O [cytosol] => Pb2+ [extracellular] + ADP [cytosol] + phosphate [cytosol] + H+ [cytosol]
   Genes: c4262

433. tRNA pseudouridine synthase A (TRNA-PSEUDOURIDINE-SYNTHASE-I-RXN)
   a uridine38-40 in tRNA => a pseudouridine38-40 in tRNA  (cytosol)
   Genes: (c3922) or (c0069) or (c2863)

434. tRNA (Uracil-5-)-methyltransferase (TRNA-URACIL-5--METHYLTRANSFERASE-RXN)
   S-adenosyl-L-methionine + a uracil54 in tRNA => a 5-methyluracil54 in tRNA + S-adenosyl-L-homocysteine + H+  (cytosol)
   Genes: c4928

435. Putative undecaprenol kinase (UNDECAPRENOL-KINASE-RXN)
   di-trans,octa-cis-undecaprenol + ATP => di-trans,octa-cis-undecaprenyl phosphate + ADP + H+  (cytosol)
   Genes: c3807

436. GTP:uridine 5'-phosphotransferase (URKI-RXN)
   uridine + GTP => H+ + UMP + GDP  (cytosol)
   Genes: c2593

437. Trimethylamine-N-oxide reductase 2 precursor (1.7.2.3-RXN)
   trimethylamine N-oxide + 2 a reduced c-type cytochrome + 3 H+ => trimethylamine + 2 an oxidized c-type cytochrome + H2O  (cytosol)
   Genes: (c2286) or (c1133)

438. RXN-12876
   L-ascorbate + 2 an oxidized c-type cytochrome => dehydroascorbate + 2 a reduced c-type cytochrome + 2 H+  (cytosol)

439. Probable cytochrome C peroxidase (CYTOCHROME-C-PEROXIDASE-RXN)
   hydrogen peroxide + 2 a reduced c-type cytochrome + 2 H+ => 2 H2O + 2 an oxidized c-type cytochrome  (cytosol)
   Genes: c4329

440. RXN-12862
   dehydroascorbate + H2O + H+ => dehydroascorbate (bicyclic form)  (cytosol)

441. dehydroascorbate hydrolase (RXN-12861)
   dehydroascorbate (bicyclic form) => 2,3-didehydro-L-gulonate + H+  (cytosol)

442. Polyribonucleotide nucleotidyltransferase (2.7.7.8-RXN)
   a single-stranded RNA + phosphate <=> a single-stranded RNA + a nucleoside diphosphate  (cytosol)
   Genes: c3920

443. Ribonuclease PH (TRNA-NUCLEOTIDYLTRANSFERASE-RXN)
   a ribonucleic acid + phosphate <=> a ribonucleic acid + a nucleoside diphosphate  (cytosol)
   Genes: c4467

444. DNA-directed RNA polymerase alpha chain (DNA-DIRECTED-RNA-POLYMERASE-RXN)
   a nucleoside triphosphate + a ribonucleic acid <=> diphosphate + a ribonucleic acid  (cytosol)
   Genes: (c4945) or (c4474) or (c4944) or (c4056)

445. Poly(A) polymerase (POLYNUCLEOTIDE-ADENYLYLTRANSFERASE-RXN)
   ATP + a ribonucleic acid => diphosphate + a ribonucleic acid  (cytosol)
   Genes: c0176

446. Exodeoxyribonuclease III (3.1.11.2-RXN)
   a [DNA]-3'-hydroxyl + H2O => a [DNA]-3'-hydroxyl + a 2'-deoxyribonucleoside 5'-monophosphate  (cytosol)
   Genes: c2150

447. Cytoplasmic alpha-amylase (3.2.1.1-RXN)
   H2O + starch => maltose + glucose  (cytosol)
   Genes: (c2342) or (c4392)

448. Putative exopolygalacturonate lyase (4.2.2.9-RXN)
   a homogalacturonan => a homogalacturonan + 4-(4-deoxy-α-D-galact-4-enuronosyl)-D-galacturonate  (cytosol)
   Genes: c0323

449. Putative oligogalacturonide lyase (OLIGOGALACTURONIDE-LYASE-RXN)
   4-(4-deoxy-α-D-galact-4-enuronosyl)-D-galacturonate => 2 5-dehydro-4-deoxy-D-glucuronate  (cytosol)
   Genes: c0319

450. Cytoplasmic alpha-amylase (ALPHA-AMYL-RXN)
   a (1→4)-α-D-glucan + H2O => a (1→4)-α-D-glucan  (cytosol)
   Genes: (c2342) or (c4392)

451. Maltodextrin glucosidase (MALTODEXGLUCOSID-RXN)
   a (1→4)-α-D-glucan + H2O => a (1→4)-α-D-glucan + D-glucopyranose  (cytosol)
   Genes: c0513

452. Hypothetical protein (RXN-1827)
   a (1→4)-α-D-glucan + H2O => a (1→4)-α-D-glucan + β-maltose  (cytosol)
   Genes: c1655

453. 1,4-alpha-glucan branching enzyme (RXN-7710)
   a (1→4)-α-D-glucan => starch  (cytosol)
   Genes: c4219

454. Cytoplasmic alpha-amylase (RXN-1823)
   starch + H2O => a large-branched glucan  (cytosol)
   Genes: (c2342) or (c4392)

455. Cytoplasmic alpha-amylase (RXN0-5181)
   a (1→4)-α-D-glucan + H2O => a (1→4)-α-D-glucan + maltohexaose  (cytosol)
   Genes: (c2342) or (c4392)

456. Putative sulfatase ydeN precursor (ARYLSULFAT-RXN)
   an aryl sulfate + H2O => a phenol + sulfate + H+  (cytosol)
   Genes: (c1927) or (c4719) or (c4601)

457. Arylsulfate sulfotransferase (ARYLSULFATE-SULFOTRANSFERASE-RXN)
   a phenol + an aryl sulfate <=> an aryl sulfate + a phenol  (cytosol)
   Genes: c3785

458. Chemotaxis protein methyltransferase (CHER-RXN)
   S-adenosyl-L-methionine + a [protein]-α-L-glutamate => S-adenosyl-L-homocysteine + a [protein]-L-glutamate-O5-methyl-ester  (cytosol)
   Genes: c2299

459. Protein-glutamate methylesterase (MCPMETEST-RXN)
   a [protein]-L-glutamate-O5-methyl-ester + H2O => a [protein]-α-L-glutamate + methanol + H+  (cytosol)
   Genes: c2298

460. dephosphorylation of isocitrate dehydrogenase enzyme (DEPHOSICITDEHASE-RXN)
   a phosphorylated isocitrate dehydrogenase + H2O => an isocitrate dehydrogenase + phosphate  (cytosol)
   Genes: c4974

461. Isocitrate dehydrogenase kinase/phosphatase (PHOSICITDEHASE-RXN)
   an isocitrate dehydrogenase + ATP <=> a phosphorylated isocitrate dehydrogenase + ADP  (cytosol)
   Genes: c4974

462. Prismane protein homolog (HYDROXYLAMINE-REDUCTASE-RXN)
   H+ + a reduced unknown two electron carrier + hydroxylamine => ammonium + H2O + an oxidized unknown electron carrier  (cytosol)
   Genes: c1006

463. D-amino acid dehydrogenase small subunit (RXN-7563)
   D-arginine + H2O + an oxidized unknown electron carrier => 5-guanidino-2-oxopentanoate + ammonium + a reduced unknown two electron carrier  (cytosol)
   Genes: c1638

464. Succinate dehydrogenase hydrophobic membrane anchor protein (RXN-14480)
   S-adenosyl-L-methionine + N6-(3-methylbut-2-en-1-yl)-adenosine37 in tRNA + a sulfurated + a reduced unknown two electron carrier => N6-(3-methylbut-2-en-1-yl)-2-thioadenosine37 in tRNA + an unsulfurated + 5'-deoxyadenosine + L-methionine + an oxidized unknown electron carrier + H+  (cytosol)
   Genes: c0800

465. Succinate dehydrogenase hydrophobic membrane anchor protein (RXN-14481)
   S-adenosyl-L-methionine + N6-(3-methylbut-2-en-1-yl)-2-thioadenosine37 in tRNA => N6-(3-methylbut-2-en-1-yl)-2-(methylsulfanyl)adenosine37 in tRNA + S-adenosyl-L-homocysteine + H+  (cytosol)
   Genes: c0800

466. Succinate dehydrogenase hydrophobic membrane anchor protein (RXN0-5063)
   2 S-adenosyl-L-methionine + N6-(3-methylbut-2-en-1-yl)-adenosine37 in tRNA + a sulfurated + a reduced unknown two electron carrier => N6-(3-methylbut-2-en-1-yl)-2-(methylsulfanyl)adenosine37 in tRNA + S-adenosyl-L-homocysteine + an unsulfurated + 5'-deoxyadenosine + L-methionine + an oxidized unknown electron carrier + 2 H+  (cytosol)
   Genes: c0800

467. Selenocysteine lyase (SELENOCYSTEINE-LYASE-RXN)
   L-selenocysteine + a reduced unknown two electron carrier => L-alanine + selenide + an oxidized unknown electron carrier + 2 H+  (cytosol)
   Genes: c2075

468. RNA 3'-terminal phosphate cyclase (RNA-3-PHOSPHATE-CYCLASE-RXN)
   an [RNA]-3'-ribonucleoside-3'-phosphate + ATP => an [RNA]-3'-ribonucleoside-2',3'-cyclophosphate + diphosphate + AMP  (cytosol)
   Genes: c4197

469. RXN-17911
   an [RNA]-3'-ribonucleoside-2',3'-cyclophosphate + H2O => an [RNA]-3'-ribonucleoside-3'-phosphate + H+  (cytosol)

470. RNA 3'-terminal phosphate cyclase (RXN-17931)
   an [RNA 3'-phosphate cyclase]-Nτ-(5'-adenylyl)-L-histidine + an [RNA]-3'-ribonucleoside-3'-phosphate + H+ => an [RNA]-3'-ribonucleoside-3'-(5'-diphosphoadenosine) + an [RNA 3'-phosphate cyclase]-L-histidine  (cytosol)
   Genes: c4197

471. RNA 3'-terminal phosphate cyclase (RXN-17930)
   ATP + an [RNA 3'-phosphate cyclase]-L-histidine => an [RNA 3'-phosphate cyclase]-Nτ-(5'-adenylyl)-L-histidine + diphosphate  (cytosol)
   Genes: c4197

472. RNA 3'-terminal phosphate cyclase (RXN-17928)
   an [RNA]-3'-ribonucleoside-3'-(5'-diphosphoadenosine) => an [RNA]-3'-ribonucleoside-2',3'-cyclophosphate + AMP + H+  (cytosol)
   Genes: c4197

473. Deoxycytidine triphosphate deaminase (RXN-14118)
   H+ + CTP + H2O => UTP + ammonium  (cytosol)
   Genes: c2592

474. CTP synthase (RXN-14325)
   ATP + UTP + ammonium => ADP + phosphate + CTP + 2 H+  (cytosol)
   Genes: c3345

475. Phosphatidate cytidylyltransferase (RXN-20524)
   CTP + a 1-acyl-2-arachidonoyl-sn-glycerol 3-phosphate + H+ => a CDP-1-acyl-2-arachidonoyl-glycerol + diphosphate  (cytosol)
   Genes: c0212

476. Anaerobic ribonucleoside-triphosphate reductase (RXN-21264)
   CTP + a reduced thioredoxin => dCTP + an oxidized thioredoxin + H2O  (cytosol)
   Genes: c5337

477. Phosphatidate cytidylyltransferase (RXN0-5515)
   CTP + a 2,3,4-saturated 1,2-diacyl-sn-glycerol 3-phosphate + H+ => diphosphate + a CDP-2,3,4-saturated-diacylglycerol  (cytosol)
   Genes: c0212

478. RXN0-7080
   CTP + 2 hydroxyl radical => 5-hydroxy-CTP + H2O  (cytosol)

479. tRNA nucleotidyltransferase (TRNA-CYTIDYLYLTRANSFERASE-RXN)
   a tRNA precursor + 2 CTP + ATP => a tRNA containing a 3' CCA end + 3 diphosphate  (cytosol)
   Genes: c3806

480. Anaerobic ribonucleoside-triphosphate reductase (RXN-21265)
   UTP + a reduced thioredoxin => dUTP + an oxidized thioredoxin + H2O  (cytosol)
   Genes: c5337

481. [Protein-PII] uridylyltransferase (RXN0-7378)
   PIIPROTEIN-CPLX + UTP => CPLX0-8568 + diphosphate  (cytosol)
   Genes: c0202

482. [Protein-PII] uridylyltransferase (RXN0-801)
   PROTEIN-PII2 + UTP => diphosphate + URIDYLYL-PII2  (cytosol)
   Genes: c0202

483. [Protein-PII] uridylyltransferase (URITRANS-RXN)
   a PII protein + UTP <=> a uridylylated PII protein + diphosphate  (cytosol)
   Genes: c0202

484. Phosphoenolpyruvate-protein phosphotransferase ptsP (RXN-17354)
   phosphoenolpyruvate + a [PTS enzyme I]-L-histidine => pyruvate + a [PTS enzyme I]-Nπ-phospho-L-histidine  (cytosol)
   Genes: (c2951) or (c2922) or (c3424) or (c4906)

485. Phosphoenolpyruvate-protein phosphotransferase ptsP (RXN-17355)
   an [HPr]-L-histidine + a [PTS enzyme I]-Nπ-phospho-L-histidine => a [PTS enzyme I]-L-histidine + an [HPr protein]-Nπ-phospho-L-histidine  (cytosol)
   Genes: (c2951) or (c2922) or (c3424) or (c4906)

486. Membrane-bound lytic murein transglycosylase E (RXN-17391)
   a mature peptidoglycan(n) (meso-DAP containing) => a mature peptidoglycan(n) (meso-DAP containing) + GlcNAc-1,6-anhMurNAc-L-Ala-γ-D-Glu-DAP-D-Ala  (cytosol)
   Genes: (c3255) or (c0248) or (c3384) or (c1643) or (c3551)

487. Beta-hexosaminidase (RXN-18082)
   chitin + H2O => chitin + N-Acetyl-D-glucosamine  (cytosol)
   Genes: c1380

488. 3-mercaptopyruvate sulfurtransferase (RXN-18702)
   2-oxo-3-sulfanylpropanoate + a [3-mercaptopyruvate sulfurtransferase]-L-cysteine => a [3-mercaptopyruvate sulfurtransferase]-S-sulfanyl-L-cysteine + pyruvate  (cytosol)
   Genes: c3044

489. 3-mercaptopyruvate sulfurtransferase (RXN-18703)
   a [3-mercaptopyruvate sulfurtransferase]-S-sulfanyl-L-cysteine + a reduced thioredoxin => a [3-mercaptopyruvate sulfurtransferase]-L-cysteine + hydrogen sulfide + an oxidized thioredoxin  (cytosol)
   Genes: c3044

490. Thiol peroxidase (RXN-19953)
   a [2-Cys peroxiredoxin] with reduced L-cysteine residues + an organic hydroperoxide => a [2-Cys peroxiredoxin] with hydroxylated L-cysteine + an alcohol  (cytosol)
   Genes: (c0694) or (c1796) or (c0695)

491. Thiol peroxidase (RXN-19954)
   a [2-Cys peroxiredoxin] with hydroxylated L-cysteine => a [2-Cys peroxiredoxin] with a disulfide bond + H2O  (cytosol)
   Genes: (c0694) or (c1796) or (c0695)

492. Alkyl hydroperoxide reductase C22 protein (RXN-20692)
   a reduced + a [2-Cys peroxiredoxin] with a disulfide bond => a [2-Cys peroxiredoxin] with reduced L-cysteine residues + an oxidized  (cytosol)
   Genes: (c0694) or (c0695)

493. Thiol peroxidase (RXN0-5468)
   a reduced thioredoxin + a [2-Cys peroxiredoxin] with a disulfide bond => an oxidized thioredoxin + a [2-Cys peroxiredoxin] with reduced L-cysteine residues  (cytosol)
   Genes: c1796